# Cardiolipin Biosynthesis CL(12:0/18:0/i-19:0/i-20:0) (PW267390)

Organism: Mus musculus
Category: Metabolic
Propagated by homology from PW192900

## Summary
Cardiolipin (CL) is an important component of the inner mitochondrial membrane where it constitutes about 20% of the total lipid composition. It is essential for the optimal function of numerous enzymes that are involved in mitochondrial energy metabolism (Wikipedia). Cardiolipin biosynthesis occurs mainly in the mitochondria, but there also exists an alternative synthesis route for CDP-diacylglycerol that takes place in the endoplasmic reticulum. This second route may supplement this pathway. All membrane-localized enzymes are coloured dark green in the image. First, dihydroxyacetone phosphate (or glycerone phosphate) from glycolysis is used by the cytosolic enzyme glycerol-3-phosphate dehydrogenase [NAD(+)] to synthesize sn-glycerol 3-phosphate. Second, the mitochondrial outer membrane enzyme glycerol-3-phosphate acyltransferase esterifies an acyl-group to the sn-1 position of sn-glycerol 3-phosphate to form 1-acyl-sn-glycerol 3-phosphate (lysophosphatidic acid or LPA). Third, the enzyme 1-acyl-sn-glycerol-3-phosphate acyltransferase converts LPA into phosphatidic acid (PA or 1,2-diacyl-sn-glycerol 3-phosphate) by esterifying an acyl-group to the sn-2 position of the glycerol backbone. PA is then transferred to the inner mitochondrial membrane to continue cardiolipin synthesis. Fourth, magnesium-dependent phosphatidate cytidylyltransferase catalyzes the conversion of PA into CDP-diacylglycerol. Fifth, CDP-diacylglycerol--glycerol-3-phosphate 3-phosphatidyltransferase synthesizes phosphatidylglycerophosphate (PGP). Sixth, phosphatidylglycerophosphatase and protein-tyrosine phosphatase dephosphorylates PGP to form phosphatidylglycerol (PG). Last, cardiolipin synthase catalyzes the synthesis of cardiolipin by transferring a phosphatidyl group from a second CDP-diacylglycerol to PG. It requires a divalent metal cation cofactor.

## Reactions among these elements
1. Dihydroxyacetone phosphate + NADH => Glycerol 3-phosphate + NAD; catalysed by Glycerol-3-phosphate dehydrogenase [NAD(+)], cytoplasmic (Gpd1)
2. Lauroyl-CoA + Glycerol 3-phosphate => Coenzyme A + LysoPA(12:0/0:0); catalysed by Glycerol-3-phosphate acyltransferase (Gpam), glycerol-3-phosphate acyltransferase

## Proteins
Glycerol-3-phosphate dehydrogenase [NAD(+)], cytoplasmic (Gpd1, P13707); Glycerol-3-phosphate dehydrogenase [NAD(+)], cytoplasmic (Gpd1, Q5DTS5); 1-Acyl-sn-glycerol-3-phosphate acyltransferase epsilon (Agpat5, Q9D1E8); 1-acyl-sn-glycerol-3-phosphate acyltransferase epsilon (Agpat5, Q8CGN6); Phosphatidate cytidylyltransferase 2 (Cds2, Q99L43); Phosphatidate cytidylyltransferase 2 (Cds2, Q6NSU1); CDP-diacylglycerol--glycerol-3-phosphate 3-phosphatidyltransferase, mitochondrial (Pgs1, Q8BHF7); CDP-diacylglycerol--glycerol-3-phosphate 3-phosphatidyltransferase, mitochondrial (Pgs1, Q8R4R7); Phosphatidylglycerophosphatase and protein-tyrosine phosphatase 1 (Ptpmt1, Q66GT5); Phosphatidylglycerophosphatase and protein-tyrosine phosphatase 1 (Ptpmt1, Q9D622); Glycerol-3-phosphate acyltransferase; Cardiolipin synthase

## Genes in the diagram
Gpam, Crls1

## Metabolites
CDP-DG(12:0/18:0); CDP-DG(i-19:0/i-20:0); Coenzyme A; Cytidine monophosphate; Cytidine triphosphate; Dihydroxyacetone phosphate; Glycerol 3-phosphate; Hydrogen Ion; Lauroyl-CoA; LysoPA(12:0/0:0); NAD; NADH; PA(12:0/18:0); PG(16:0/16:0); PGP(12:0/18:0); Phosphate; Pyrophosphate; Stearoyl-CoA; Water